Pathway: Degradation of aromatic compounds - Pseudoalteromonas sp. MT33b
KEGG pathway psmb01220
Organism: Pseudoalteromonas sp. MT33b (Prokaryotes > Bacteria > other Gammaproteobacteria > Pseudoalteromonas)
Genes are placed on KEGG's reference pathway by orthology. The organism may not use every step.
Only part of this genome's gene assignments is listed here.
Class: Pathway map

Microorganisms are known to be capable of degrading diverse chemical substances including man-made chemicals in the environment that are mostly aromatic compounds. This diagram illustrates combination patterns of reaction modules for biodegradation of aromatic compounds, consisting of three main types of ring dihydroxylation modules, followed by meta- or ortho-cleavage modules, together with an optional preprocessing module for converting methyl group to carboxyl group on the aromatic ring.

Reactions
* 5-Carboxymethyl-2-hydroxymuconate <=> 5-Carboxy-2-oxohept-3-enedioate (R04379, EC 5.3.3.10). Catalysed by 5-carboxymethyl-2-hydroxymuconate isomerase: H3302_02620.
* Phenol => 4-Hydroxybenzoate. 4-Hydroxybenzoate <=> Phenol + CO2 (R01238, EC 4.1.1.61). Catalysed by flavin prenyltransferase: H3302_02935.
* epsilon-Caprolactone => 6-Hydroxyhexanoic acid. epsilon-Caprolactone + H2O <=> 6-Hydroxyhexanoic acid (R03751, EC 3.1.1.17). Catalysed by gluconolactonase: H3302_17410.
* 1-Hydroxymethylnaphthalene => 1-Naphthaldehyde. 1-Hydroxymethylnaphthalene + NAD+ <=> 1-Naphthaldehyde + NADH + H+ (R06917, EC 1.1.1.1). Catalysed by S-(hydroxymethyl)glutathione dehydrogenase / alcohol dehydrogenase: H3302_07060; alcohol dehydrogenase, propanol-preferring: adhP (H3302_19390).
* (2-Naphthyl)methanol => 2-Naphthaldehyde. (2-Naphthyl)methanol + NAD+ <=> 2-Naphthaldehyde + NADH + H+ (R06927, EC 1.1.1.1). Catalysed by S-(hydroxymethyl)glutathione dehydrogenase / alcohol dehydrogenase: H3302_07060; alcohol dehydrogenase, propanol-preferring: adhP.
